One subsystem of AGORA2 Streptococcus mutans TCI 219, a genome-scale metabolic model of Streptococcus mutans TCI 219, version 2.01: 10 reactions and 7 genes.

- Acetyl-CoA + ATP + Bicarbonate -> ADP + H+ + Malonyl-CoA + phosphate in the cytosol. Acetyl Coenzyme A Carboxylase (EC 6.4.1.2), encoded by KA5_RS0104425.
- cis,cis-11,14-eicosadienoyl-CoA + H2O -> CoA + Cis,Cis-11,14-Eicosadienoic Acid + H+ in the cytosol. Acylcoa Hydrolase, Cis, Cis-11, 14-Eicosadienoyl Coenzyme A, encoded by WP_019316687.1 or KA5_RS0100525.
- (13Z,16Z)-Docosadi-13,16-enoyl-CoA + H2O <-> CoA + 13,16-Docosadienoic acid + 2 H+ in the cytosol. (13Z,16Z)-Docosadi-13,16-enoyl-CoA hydrolase, encoded by WP_019316687.1 or KA5_RS0100525.
- H2O + Octanoyl-ACP (n-C8:0ACP) -> acyl carrier protein + H+ + octanoate (n-C8:0) in the cytosol. fatty-acyl-ACP hydrolase (EC 3.1.2.21), encoded by KA5_RS0100525 or WP_019316687.1.
- acyl carrier protein + Acetyl-CoA <-> Acetyl-ACP + CoA in the cytosol. Acetyl Coenzyme A Acp Transacylase (EC 2.3.1.38), encoded by KA5_RS0107525 and KA5_RS0107500.
- Decanoyl-ACP (n-C10:0ACP) + H2O <-> acyl carrier protein + caprate + H+ in the cytosol. fatty-acyl-ACP hydrolase, encoded by KA5_RS0100525 or WP_019316687.1.
- clupanodonyl CoA + H2O -> clupanodonic acid + CoA + H+ in the cytosol. Palmitoyl Coenzyme A Hydrolase (EC 3.1.2.2), encoded by WP_019316687.1 or KA5_RS0100525.
- 11Z,14Z,17Z-Eicosatrienoyl Coenzyme A + H2O -> 11,14,17-Eicosatrienoic acid + CoA + H+ in the cytosol. Palmitoyl Coenzyme A Hydrolase (EC 3.1.2.2), encoded by WP_019316687.1 or KA5_RS0100525.
- adrenyl coenzyme A + H2O -> adrenic acid + CoA + H+ in the cytosol. Palmitoyl Coenzyme A Hydrolase (EC 3.1.2.2), encoded by KA5_RS0100525 or WP_019316687.1.
- O2 + Palmitoyl-CoA (n-C16:0CoA) + All-trans-Retinol -> Retinyl Palmitate + CoA + H2O in the cytosol. Palmitoyl-CoA:retinol O-acyltransferase, encoded by pta [WP_002267685.1] or KA5_RS0104565.

Genes: KA5_RS0104425, KA5_RS0107525, KA5_RS0107500, WP_019316687.1, KA5_RS0100525, pta, KA5_RS0104565

Subsystem: Fatty acid oxidation